gapfilled_cpd00087_c0 (C-CoMP-STC/GEM-mit1002): Phenylalanine metabolism
Organism: an organism or community that the file does not name
11 reactions and 16 genes.
The model file names no subsystems; reactions are grouped by the subsystem or pathway that their identifiers have in BiGG, VMH, KEGG or MetaCyc, so a group may be only a fragment of its pathway.

reaction | equation | compartment | EC | gene rule | PMID
rxn01843_c0: 2-phenylacetamide amidohydrolase | H2O + H+ + 2-Phenylacetamide <-> NH3 + PACT | cytosol | 3.5.1.4 | 3639 | -
rxn00171_c0: acetaldehyde:NAD+ oxidoreductase (CoA-acetylating) | NAD + CoA + Acetaldehyde <-> NADH + Acetyl-CoA + H+ | cytosol | 1.2.1.10 | 616 or 1394 or 3149 or 358 or 1446 | -
rxn00598_c0: Succinyl-CoA:acetyl-CoA C-acyltransferase | Acetyl-CoA + Succinyl-CoA <-> CoA + 3-Oxoadipyl-CoA | cytosol | 2.3.1.-, 2.3.1.16, 2.3.1.174 | - | -
rxn04750_c0: (S)-3-hydroxyacyl-CoA:NAD+ oxidoreductase | NAD + 4 H+ + (3S)-3-Hydroxyadipyl-CoA <-> NADH + 3-Oxoadipyl-CoA | cytosol | 1.1.1.157, 1.1.1.35 | 1681 or 1248 or 555 | -
rxn01315_c0: L-Phenylalanine,tetrahydrobiopterin:oxygen oxidoreductase (4-hydroxylating) | O2 + L-Phenylalanine + Tetrahydrobiopterin -> H2O + L-Tyrosine + Dihydrobiopterin | cytosol | 1.14.16.1 | 1115 | -
rxn00540_c0: 4-hydroxy-2-oxopentanoate pyruvate-lyase (acetaldehyde-forming) | Pyruvate + Acetaldehyde <-> 4-Hydroxy-2-oxovalerate | cytosol | 4.1.3.39 | 2018 | -
rxn01893_c0: 2-oxopent-4-enoate hydratase | H2O + Oxopent-4-enoate -> 4-Hydroxy-2-oxovalerate | cytosol | 4.2.1.80 | 3231 | -
rxn00493_c0: L-Phenylalanine:2-oxoglutarate aminotransferase | 2-Oxoglutarate + L-Phenylalanine <-> L-Glutamate + Phenylpyruvate | cytosol | 2.6.1.1, 2.6.1.5, 2.6.1.57 | 2548 or 2073 or 2183 | -
rxn00999_c0: Phenylpyruvate:oxygen oxidoreductase (hydroxylating,decarboxylating) | O2 + Phenylpyruvate -> CO2 + 2-Hydroxyphenylacetate | cytosol | 1.13.11.27 | 1490 | -
rxn00997_c0: Phenyllactate:NAD+ oxidoreductase | NAD + PLCT <-> NADH + H+ + Phenylpyruvate | cytosol | 1.1.1.222, 1.1.1.237 | - | -
rxn00495_c0: L-phenylalanine ammonia-lyase (trans-cinnamate-forming) | L-Phenylalanine -> NH3 + (E)-Cinnamate | cytosol | 4.3.1.24, 4.3.1.25, 4.3.1.5 | - | -

Genes: 3639, 616, 1394, 3149, 358, 1446, 1490, 1115, 1681, 1248, 555, 2018, 3231, 2548, 2073, 2183